AGORA2 Selenomonas ruminantium L14: Thiamine metabolism
Organism: Selenomonas ruminantium L14
9 reactions and 6 genes.

1. 4-amino-5-hydroxymethyl-2-methylpyrimidine synthetase (AHMMPS)
   5-amino-1-(5-phospho-D-ribosyl)imidazole + H2O -> 4-Amino-5-hydroxymethyl-2-methylpyrimidine + glycolaldehyde + 0.5 O2 + phosphate  (cytosol)
   Genes: Selenomonas_ruminantium_L14__.RAST.CDS.1543
   MetaNetX MNXR80464

2. hydroxymethylpyrimidine kinase (ATP) (HMPK1), EC 2.7.1.49
   4-Amino-5-hydroxymethyl-2-methylpyrimidine + ATP -> 4-Amino-2-methyl-5-phosphomethylpyrimidine + ADP + H+  (cytosol)
   Genes: Selenomonas_ruminantium_L14__.RAST.CDS.1555
   MetaNetX MNXR2985

3. phosphomethylpyrimidine kinase (PMPK), EC 2.7.4.7
   4-Amino-2-methyl-5-phosphomethylpyrimidine + ATP -> 2-Methyl-4-amino-5-hydroxymethylpyrimidine diphosphate + ADP  (cytosol)
   Genes: Selenomonas_ruminantium_L14__.RAST.CDS.1555
   MetaNetX MNXR69768

4. thiamine-phosphate diphosphorylase (TMPPP), EC 2.5.1.3
   2-Methyl-4-amino-5-hydroxymethylpyrimidine diphosphate + 4-Methyl-5-(2-phosphoethyl)-thiazole + H+ -> Diphosphate + Thiamin monophosphate  (cytosol)
   Genes: Selenomonas_ruminantium_L14__.RAST.CDS.1554
   MetaNetX MNXR55960

5. thiamine-phosphate kinase (TMPK), EC 2.7.4.16
   ATP + Thiamin monophosphate -> ADP + Thiamine diphosphate  (cytosol)

6. 4-amino-2-methyl-5-phosphomethylpyrimidine synthetase (AMPMS2)
   5-amino-1-(5-phospho-D-ribosyl)imidazole + H2O + NAD+ -> 4-Amino-2-methyl-5-phosphomethylpyrimidine + 2 Formate + 3 H+ + NADH  (cytosol)
   MetaNetX MNXR68362

7. hydroxyethylthiazole kinase (HETZK), EC 2.7.1.50
   4-Methyl-5-(2-hydroxyethyl)-thiazole + ATP -> 4-Methyl-5-(2-phosphoethyl)-thiazole + ADP + H+  (cytosol)
   Genes: Selenomonas_ruminantium_L14__.RAST.CDS.1553
   MetaNetX MNXR2946

8. thiazole phosphate synthesis (THZPSN)
   ATP + L-cysteine + 1-deoxy-D-xylulose 5-phosphate + L-tyrosine -> 4-Hydroxy-benzyl alcohol + 4-Methyl-5-(2-phosphoethyl)-thiazole + L-alanine + AMP + CO2 + H2O + H+ + Diphosphate  (cytosol)
   Genes: unknown gene and Selenomonas_ruminantium_L14__.RAST.CDS.909 and unknown genes
   MetaNetX MNXR69971

9. Thiamin Pyrophosphokinase (Ec 2.7.6.2) (TMDPK)
   ATP + Thiamin -> AMP + H+ + Thiamine diphosphate  (cytosol)
   Genes: Selenomonas_ruminantium_L14__.RAST.CDS.1323
   KEGG R00619; MetaNetX MNXR104886